Cofactor and Prosthetic Group Metabolism in an organism or community that the file does not name
Subsystem of 4359 (SBRG/Pseudomonas_putida_GEMs), a genome-scale metabolic model of an organism or community that the file does not name. It holds 3 reactions and 6 genes.
The model file names no subsystems; reactions are grouped by the subsystem or pathway that their identifiers have in BiGG, VMH, KEGG or MetaCyc, so a group may be only a fragment of its pathway.

1. hydrogen peroxide reductase thioredoxin, EC 1.11.1.15, 1.11.1.16
   Hydrogen peroxide + Reduced thioredoxin => 2 H2O + Oxidized thioredoxin  (cytosol)
   Genes: (PP_1235 and PP_5215) or (PP_1235 and PP_0510) or (PP_1235 and PP_5069)

2. Fe-coproporphyrin III oxidase/dehydrogenase
   2 S-Adenosyl-L-methionine + Fe-Coproporphyrin III => 2 CO2 + 2 5'-Deoxyadenosine + 4 H+ + 2 L-Methionine + Protoheme  (cytosol)
   Genes: 12633_03850

3. GTP 3',8'-cyclase
   S-Adenosyl-L-methionine + GTP => (8S)-3',8-cyclo-7,8-dihydroguanosine 5'-triphosphate + 5'-Deoxyadenosine + L-Methionine  (cytosol)
   Genes: 12633_01483